A KEGG organism pathway
Organism: Vibrio sp. VB16 (Prokaryotes > Bacteria > other Gammaproteobacteria > Vibrio)
Projected from a reference pathway through KEGG orthologs, so not all of it need apply to this organism.
Only part of this genome's gene assignments is listed here.

[Reactions]
  2-C-Methyl-D-erythritol 2,4-cyclodiphosphate => 1-Hydroxy-2-methyl-2-butenyl 4-diphosphate. 2-C-Methyl-D-erythritol 2,4-cyclodiphosphate + 2 Reduced ferredoxin <=> 1-Hydroxy-2-methyl-2-butenyl 4-diphosphate + H2O + 2 Oxidized ferredoxin (R08689, EC 1.17.7.1). Catalysed by (E)-4-hydroxy-3-methylbut-2-enyl-diphosphate synthase: ispG (IUZ65_003170).
  2-C-Methyl-D-erythritol 2,4-cyclodiphosphate => 1-Hydroxy-2-methyl-2-butenyl 4-diphosphate. 1-Hydroxy-2-methyl-2-butenyl 4-diphosphate + H2O + Oxidized flavodoxin <=> 2-C-Methyl-D-erythritol 2,4-cyclodiphosphate + Reduced flavodoxin (R10859, EC 1.17.7.3). Catalysed by (E)-4-hydroxy-3-methylbut-2-enyl-diphosphate synthase: ispG.
  trans,trans-Farnesyl diphosphate => all-trans-Octaprenyl diphosphate. trans,trans-Farnesyl diphosphate + 5 Isopentenyl diphosphate <=> all-trans-Octaprenyl diphosphate + 5 Diphosphate (R09248, EC 2.5.1.90). Catalysed by octaprenyl-diphosphate synthase: ispB (IUZ65_001725).

Name of this pathway: Terpenoid backbone biosynthesis - Vibrio sp. VB16
KEGG pathway viv00900
Class: Metabolism > Metabolism of terpenoids and polyketides
